Methionine Metabolism in Bacillus massiliogorillae G2
Subsystem of EMBL GEMs Bacillus massiliogorillae G2, a genome-scale metabolic model of Bacillus massiliogorillae G2. It holds 15 reactions and 13 genes.
The model file names no subsystems; reactions are grouped by the subsystem or pathway that their identifiers have in BiGG, VMH, KEGG or MetaCyc, so a group may be only a fragment of its pathway.

1. Homoserine O trans acetylase (HSERTA), EC 2.3.1.31
   Acetyl-CoA + L-Homoserine <-> CoA + O Acetyl L homoserine  (cytosol)
   Genes: WP_042346602.1 or WP_042351186.1 or WP_042352310.1

2. O acetylhomoserine  thiol  lyase (AHSERL2), EC 2.5.1.49
   Hydrogen sulfide + O Acetyl L homoserine -> Acetate + H+ + L-Homocysteine  (cytosol)
   Genes: WP_042352310.1

3. Methionine synthase (METS), EC 2.1.1.13
   5-Methyltetrahydrofolate + L-Homocysteine -> H+ + L-Methionine + 5,6,7,8-Tetrahydrofolate  (cytosol)
   Genes: WP_042346781.1 or WP_042347015.1

4. Methionine adenosyltransferase (METAT), EC 2.5.1.6
   ATP + H2O + L-Methionine -> S-Adenosyl-L-methionine + Phosphate + Diphosphate  (cytosol)
   Genes: WP_042345170.1

5. Cytosine 5 methyltransferase (CYTOM), EC 2.1.1.37
   S-Adenosyl-L-methionine + Cytosine <-> S-Adenosyl-L-homocysteine + H+ + 5-Methylcytosine  (cytosol)

6. S-adenosylhomocysteine nucleosidase (AHCYSNS), EC 3.2.2.9
   S-Adenosyl-L-homocysteine + H2O -> Adenine + S-Ribosyl-L-homocysteine  (cytosol)
   Genes: WP_042345748.1 or WP_052343814.1

7. S-ribosylhomocysteine cleavage enzyme (RHCCE), EC 4.4.1.21
   S-Ribosyl-L-homocysteine -> 4,5-dihydroxy-2,3-pentanedione + L-Homocysteine  (cytosol)
   Genes: WP_042345125.1

8. 4,5-dihydroxy-2,3-pentanedione cyclization (spontaneous) (DHPTDCs2)
   4,5-dihydroxy-2,3-pentanedione -> (2R,4S)-2-methyl-2,4-dihydroxydihydrofuran-3-one  (cytosol)
   Genes: none (spontaneous)

9. (2R,4S)-2-methyl-2,3,3,4-tetrahydroxytetrahydrofuran synthesis (spontaneous) (MTHTHFSs)
   H2O + (2R,4S)-2-methyl-2,4-dihydroxydihydrofuran-3-one -> (2R,4S)-2-methyl-2,3,3,4-tetrahydroxytetrahydrofuran  (cytosol)
   Genes: none (spontaneous)

10. Methionine g lyase (METGL), EC 4.4.1.11
   H2O + L-Methionine -> 2-Oxobutanoate + Ammonium + Methanethiol  (cytosol)
   Genes: WP_042351838.1

11. Homoserine O-succinyltransferase (HSST), EC 2.3.1.46
   L-Homoserine + Succinyl-CoA -> CoA + O-Succinyl-L-homoserine  (cytosol)
   Genes: WP_042346602.1

12. O-succinylhomoserine lyase (L-cysteine) (SHSL1), EC 2.5.1.48
   L-Cysteine + O-Succinyl-L-homoserine -> L-Cystathionine + H+ + Succinate  (cytosol)
   Genes: WP_042352310.1

13. Cystathionine g lyase (CYSTGL), EC 4.4.1.1
   L-Cystathionine + H2O -> 2-Oxobutanoate + L-Cysteine + Ammonium  (cytosol)
   Genes: WP_042346779.1

14. Cystathionine b-lyase (CYSTL), EC 4.4.1.8
   L-Cystathionine + H2O -> L-Homocysteine + Ammonium + Pyruvate  (cytosol)
   Genes: WP_042346779.1 or WP_042349741.1 or WP_042352161.1

15. O-succinylhomoserine lyase (H2S) (SHSL2r), EC 2.5.1.48
   Hydrogen sulfide + O-Succinyl-L-homoserine -> H+ + L-Homocysteine + Succinate  (cytosol)
   Genes: WP_042352310.1